34062.31 (emmamglass/Bacterial_Pathogens_GENRE_Database): alpha-Linolenic acid metabolism
Organism: Faucicola osloensis
5 reactions and 2 genes.
The model file names no subsystems; reactions are grouped by the subsystem or pathway that their identifiers have in BiGG, VMH, KEGG or MetaCyc, so a group may be only a fragment of its pathway.
Identifiers like mos:AXE82_03585 are KEGG genes, often of other species, which seem to stand in for this genome's matching genes.

- H2O + Lecithin <=> Linolenate + 3-Lysolecithin in the cytosol. rxn07650 (EC 3.1.1.32), encoded by mos:AXE82_03585.
- H2O + Lecithin <=> Linolenate + 2-Lysolecithin in the cytosol. rxn07649 (EC 3.1.1.4), encoded by mos:AXE82_03585.
- (+)-7-Isojasmonic acid CoA + Acetyl-CoA <=> 3-Oxo-OPC4-CoA + CoA in the cytosol. rxn07689 (EC 2.3.1.16), encoded by mos:AXE82_04475.
- OPC6-CoA + Acetyl-CoA <=> 3-Oxo-OPC8-CoA + CoA in the cytosol. rxn07681 (EC 2.3.1.16), encoded by mos:AXE82_04475.
- OPC4-CoA + Acetyl-CoA <=> 3-Oxo-OPC6-CoA + CoA in the cytosol. rxn07685 (EC 2.3.1.16), encoded by mos:AXE82_04475.

Genes: mos:AXE82_03585, mos:AXE82_04475